One subsystem of KBase model GCF_000565215.1, a genome-scale metabolic model of Spiroplasma sabaudiense Ar-1343: 3 reactions and 1 gene.
The model file names no subsystems; reactions are grouped by the subsystem or pathway that their identifiers have in BiGG, VMH, KEGG or MetaCyc, so a group may be only a fragment of its pathway.

reaction | equation | compartment | EC | gene rule | PMID
D-erythrose 4-phosphate:NAD+ oxidoreductase | H2O + NAD + D-Erythrose4-phosphate => NADH + 2 H+ + 4-Phosphoerythronate | cytosol | 1.2.1.72 | SSABA_RS03565 | -
pyridoxamine:2-oxoglutarate aminotransferase | 2-Oxoglutarate + PM => D-Glutamate + Pyridoxal | cytosol | 2.6.1.54 | - | -
Pyridoxal 5-phosphate synthase | L-Glutamine + Glyceraldehyde3-phosphate + D-Ribulose5-phosphate => 3 H2O + Phosphate + Pyridoxal phosphate + L-Glutamate + H+ | cytosol | - | - | -

Subsystem: Vitamin B6 metabolism